# Cardiolipin Biosynthesis CL(18:4(6Z,9Z,12Z,15Z)/14:0/20:2(11Z,14Z)/16:0) (SMP0659483)

Organism: Rattus norvegicus
Category: Metabolite Pathway / Metabolic
Propagated by homology from SMP0218950

## Summary
Cardiolipin (CL) is an important component of the inner mitochondrial membrane where it constitutes about 20% of the total lipid composition. It is essential for the optimal function of numerous enzymes that are involved in mitochondrial energy metabolism (Wikipedia). Cardiolipin biosynthesis occurs mainly in the mitochondria, but there also exists an alternative synthesis route for CDP-diacylglycerol that takes place in the endoplasmic reticulum. This second route may supplement this pathway. All membrane-localized enzymes are coloured dark green in the image. First, dihydroxyacetone phosphate (or glycerone phosphate) from glycolysis is used by the cytosolic enzyme glycerol-3-phosphate dehydrogenase [NAD(+)] to synthesize sn-glycerol 3-phosphate. Second, the mitochondrial outer membrane enzyme glycerol-3-phosphate acyltransferase esterifies an acyl-group to the sn-1 position of sn-glycerol 3-phosphate to form 1-acyl-sn-glycerol 3-phosphate (lysophosphatidic acid or LPA). Third, the enzyme 1-acyl-sn-glycerol-3-phosphate acyltransferase converts LPA into phosphatidic acid (PA or 1,2-diacyl-sn-glycerol 3-phosphate) by esterifying an acyl-group to the sn-2 position of the glycerol backbone. PA is then transferred to the inner mitochondrial membrane to continue cardiolipin synthesis. Fourth, magnesium-dependent phosphatidate cytidylyltransferase catalyzes the conversion of PA into CDP-diacylglycerol. Fifth, CDP-diacylglycerol--glycerol-3-phosphate 3-phosphatidyltransferase synthesizes phosphatidylglycerophosphate (PGP). Sixth, phosphatidylglycerophosphatase and protein-tyrosine phosphatase dephosphorylates PGP to form phosphatidylglycerol (PG). Last, cardiolipin synthase catalyzes the synthesis of cardiolipin by transferring a phosphatidyl group from a second CDP-diacylglycerol to PG. It requires a divalent metal cation cofactor.

## References
PMID 15057822, PMID 22673903, PMID 15489334, PMID 15632090